One subsystem of filtered-Reactions.tbl (DriesClose/Validation-PaRMMoSaHN), a genome-scale metabolic model of an organism or community that the file does not name: 4 reactions and 1 gene.

- CDPcholine + 1,2-Diacyl-sn-glycerol => H+ + CMP + Lecithin in the cytosol. CDP-choline:1,2-diacyl-sn-glycerol cholinephosphotransferase (EC 2.7.8.2, 2.7.8.16), encoded by BCPNCO_14715. KEGG R01321; MetaNetX MNXR106923.
- CDPcholine + 1-Alkyl-2-acetyl-sn-glycerol <=> H+ + CMP + 2-Acetyl-1-alkyl-sn-glycero-3-phosphocholine in the cytosol. CDP-choline:1-alkyl-2-acetylglycerol cholinephosphotransferase (EC 2.7.8.2, 2.7.8.16), encoded by BCPNCO_14715. KEGG R04321; MetaNetX MNXR108810.
- 1,2-Diacyl-sn-glycerol + CMP-2-trimethylaminoethylphosphonate <=> H+ + CMP + Diacylglyceryl-2-trimethylaminoethylphosphonate in the cytosol. CMP-N-trimethyl-2-aminoethylphosphonate:1,2-diacylglycerol cholinephosphotransferase (EC 2.7.8.2, 2.7.8.16), encoded by BCPNCO_14715. KEGG R04922; MetaNetX MNXR109221.
- CDPcholine + 1-Alkyl-2-acylglycerol <=> H+ + CMP + 1-Radyl-2-acyl-sn-glycero-3-phosphocholine in the cytosol. rxn07266 (EC 2.7.8.2, 2.7.8.16), encoded by BCPNCO_14715. MetaNetX MNXR95531.

Subsystem: choline biosynthesis III